One subsystem of Core_model_1_0_0_alpha (Subasree514/Flux_Simulations), a genome-scale metabolic model of an organism or community that the file does not name: 7 reactions.

1. DAHPSYN-RXN:2-dehydro-3-deoxyphosphoheptonate aldolase, EC 2.5.1.54
   PHOSPHO-ENOL-PYRUVATE + H2O + ERYTHROSE-4P -> 3-DEOXY-D-ARABINO-HEPTULOSONATE-7-P + Pi  (plastid)

2. 3-DEHYDROQUINATE-SYNTHASE-RXN:NIL, EC 4.2.3.4
   3-DEOXY-D-ARABINO-HEPTULOSONATE-7-P -> 5-Dehydroquinate + Pi  (plastid)

3. 3-DEHYDROQUINATE-DEHYDRATASE-RXN:NIL, EC 4.2.1.10
   5-Dehydroquinate -> 3-DEHYDRO-SHIKIMATE + H+ + H2O  (plastid)

4. SHIKIMATE-5-DEHYDROGENASE-RXN:Shikimate 5-dehydrogenase, EC 1.1.1.25
   2 H+ + NADPH + 3-DEHYDRO-SHIKIMATE -> NADP + Shikimate  (plastid)

5. SHIKIMATE-KINASE-RXN:shikimate-kinase, EC 2.7.1.71
   ATP + Shikimate -> SHIKIMATE-5P + ADP + H+  (plastid)

6. 2.5.1.19-RXN:NIL
   PHOSPHO-ENOL-PYRUVATE + SHIKIMATE-5P -> Pi + 3-ENOLPYRUVYL-SHIKIMATE-5P  (plastid)

7. CHORISMATE-SYNTHASE-RXN:Chorismate synthase, EC 4.2.3.5
   3-ENOLPYRUVYL-SHIKIMATE-5P -> Pi + Chorismate  (plastid)

Subsystem: chorismatebiosynthesis